One subsystem of 1653435.0 (lanl/friendlyNets), a genome-scale metabolic model of Merdimonas faecis: 21 reactions and 27 genes.
The model file names no subsystems; reactions are grouped by the subsystem or pathway that their identifiers have in BiGG, VMH, KEGG or MetaCyc, so a group may be only a fragment of its pathway.

reaction | equation | compartment | EC | gene rule | PMID
N-Methylimidazolidine-2,4-dione amidohydrolase (ATP-hydrolysing) | N-Methylhydantoin + 2 H2O + ATP → N-Carbamoylsarcosine + ADP + Phosphate + 2 H+ | cytosol | 3.5.2.14 | WP_270644585.1 or WP_270644586.1 | -
N2-Acetyl-L-ornithine:2-oxoglutarate aminotransferase | 2-Oxoglutarate + N-Acetylornithine ⇌ 2-Acetamido-5-oxopentanoate + L-Glutamate | cytosol | 2.6.1.11 | WP_270644918.1 | -
Acetyl-CoA:L-glutamate N-acetyltransferase | Acetyl-CoA + L-Glutamate → N-Acetyl-L-glutamate + CoA + H+ | cytosol | 2.3.1.1 | WP_270644861.1 or WP_270644494.1 or WP_236877649.1 or WP_270643591.1 or WP_270644077.1 or BKD12_RS01755 | -
N2-Acetyl-L-ornithine:L-glutamate N-acetyltransferase | N-Acetylornithine + L-Glutamate ⇌ Ornithine + N-Acetyl-L-glutamate | cytosol | 2.3.1.35 | WP_270644861.1 | -
L-ornithine ammonia-lyase (cyclizing; L-proline-forming) | Ornithine → NH3 + L-Proline | cytosol | 4.3.1.12 | WP_270645180.1 or WP_270643722.1 | -
L-Proline:NADP+ 5-oxidoreductase | NADP + L-Proline ⇌ 1-Pyrroline-5-carboxylate + NADPH + 2 H+ | cytosol | 1.5.1.2 | proC or WP_270644588.1 | -
L-Proline:NAD+ 5-oxidoreductase | NAD + L-Proline ⇌ NADH + 2 H+ + 1-Pyrroline-5-carboxylate | cytosol | 1.5.1.2 | proC or WP_270644588.1 | -
proline racemase | L-Proline ⇌ D-Proline | cytosol | 5.1.1.4 | BKD12_RS03550 | -
5-Aminopentanoate:lipoate oxidoreductase (cyclizing) | 5-Aminopentanoate + Lipoate ⇌ D-Proline + Dihydrolipoate | cytosol | 1.21.4.1, 1.4.1.12 | WP_270644670.1 or prdD or BKD12_RS02865 or WP_270644669.1 or WP_270644666.1 or WP_270644670.1 or prdD or BKD12_RS02865 or WP_270644669.1 or WP_270644666.1 or WP_270644668.1 | -
N2-Acetyl-L-ornithine amidohydrolase | H2O + N-Acetylornithine ⇌ Acetate + Ornithine | cytosol | 3.5.1.14, 3.5.1.16 | WP_270644635.1 | -
N-acetyl-L-citrulline amidohydrolase | N-Acetyl-L-citrulline + H2O ⇌ Acetate + Citrulline | cytosol | 3.5.1.16 | WP_270644635.1 | -
Carbamoyl-phosphate:L-ornithine carbamoyltransferase | Ornithine + Carbamoylphosphate → Phosphate + H+ + Citrulline | cytosol | 2.1.3.3 | WP_270643963.1 | -
ATP:N-acetyl-L-glutamate 5-phosphotransferase | ATP + N-Acetyl-L-glutamate ⇌ n-acetylglutamyl-phosphate + ADP | cytosol | 2.7.2.8 | argB | -
N-acetyl-L-glutamate-5-semialdehyde:NADP+ 5-oxidoreductase (phosphrylating) | NADPH + H+ + n-acetylglutamyl-phosphate → NADP + Phosphate + 2-Acetamido-5-oxopentanoate | cytosol | 1.2.1.38 | WP_270644917.1 | -
L-Arginine amidinohydrolase | H2O + L-Arginine → Urea + Ornithine | cytosol | 3.5.3.1 | WP_270644904.1 | -
4-Aminobutyraldehyde:NAD+ oxidoreductase | 4-Aminobutanal + H2O + NADP → GABA + NADPH + 2 H+ | cytosol | 1.2.1.3 | WP_270644263.1 | -
4-aminobutanal:NAD+ 1-oxidoreductase | H2O + NAD + 4-Aminobutanal → NADH + 2 H+ + GABA | cytosol | 1.2.1.-, 1.2.1.19, 1.2.1.3 | WP_270644263.1 | -
Urea-1-carboxylate amidohydrolase | Allophanate + H2O + 3 H+ → 2 CO2 + 2 NH3 | cytosol | 3.5.1.54 | WP_270645340.1 | -
L-glutamate 5-semialdehyde dehydratase (spontaneous) | L-Glutamate5-semialdehyde → H2O + H+ + 1-Pyrroline-5-carboxylate | cytosol | - | - | -
carboxyspermidine:NADP+ oxidoreductase | NADPH + H+ + Putrescine + L-Aspartate4-semialdehyde → H2O + NADP + (2S)-2-amino-5-[(3-aminopropyl)amino]pentanoate | cytosol | 1.5.1.-, 1.5.1.43 | - | -
carboxyspermidine carboxy-lyase (spermidine-forming) | (2S)-2-amino-5-[(3-aminopropyl)amino]pentanoate + H+ → CO2 + Spermidine | cytosol | 4.1.1.-, 4.1.1.96 | - | -

Genes: WP_270644861.1, WP_270644494.1, WP_236877649.1, WP_270643591.1, WP_270644077.1, BKD12_RS01755, WP_270644585.1, WP_270644586.1, WP_270645180.1, WP_270643722.1, WP_270644918.1, argB, WP_270644904.1, proC, WP_270644588.1, WP_270644635.1, WP_270644263.1, WP_270644670.1, prdD, BKD12_RS02865, WP_270644669.1, WP_270644666.1, WP_270644668.1, WP_270644917.1, WP_270645340.1, WP_270643963.1, BKD12_RS03550

Subsystem: Arginine and proline metabolism